2015_04_14_model (marichards/methanococcus): Folate biosynthesis
Organism: an organism or community that the file does not name
8 reactions and 4 genes.
The model file names no subsystems; reactions are grouped by the subsystem or pathway that their identifiers have in BiGG, VMH, KEGG or MetaCyc, so a group may be only a fragment of its pathway.

1. GTP 7,8-8,9-dihydrolase, EC 3.5.4.16
   H2O + GTP -> Formamidopyrimidine_nucleoside_triphosphate  (cytosol)
   Genes: mmp0034

2. Formamidopyrimidine nucleoside triphosphate 7,8-8,9-dihydrolase, EC 3.5.4.16
   H2O + Formamidopyrimidine_nucleoside_triphosphate <-> H + 2_5-Diaminopyrimidine_nucleoside_triphosphate + Formate  (cytosol)
   Genes: mmp0034

3. GTP 7,8-8,9-dihydrolase, EC 3.5.4.16, 6.-.-.-
   2_5-Diaminopyrimidine_nucleoside_triphosphate <-> 2_5-Diamino-6-5'-triphosphoryl-3'_4'-trihydroxy-2'-oxopentyl-_amino-4-oxopyrimidine  (cytosol)
   Genes: mmp0034

4. 2-Amino-4-hydroxy-6-(erythro-1,2,3-trihydroxypropyl), EC 3.5.4.16
   2_5-Diamino-6-5'-triphosphoryl-3'_4'-trihydroxy-2'-oxopentyl-_amino-4-oxopyrimidine -> H2O + 7_8-Dihydroneopterin_3'-triphosphate  (cytosol)
   Genes: mmp0034

5. chorismate:L-glutamine aminotransferase, EC 2.6.1.85
   L-Glutamine + Chorismate <-> L-Glutamate + ADC  (cytosol)
   Genes: mmp1005

6. Dihydroneopterin monophosphate dephosphorylase, EC 3.6.1.-
   H2O + Dihydroneopterin_phosphate <-> H + Phosphate + Dihydroneopterin  (cytosol)

7. Dihydroneopterin aldolase, EC 4.1.2.25
   Dihydroneopterin <-> 6-hydroxymethyl_dihydropterin + Glycolaldehyde  (cytosol)
   Genes: mmp0243

8. ATP:2-amino-4-hydroxy-6-hydroxymethyl-7,8-dihydropteridine, EC 2.7.6.3
   ATP + 6-hydroxymethyl_dihydropterin <-> AMP + 2-Amino-4-hydroxy-6-hydroxymethyl-7-8-dihydropteridinediphosphate  (cytosol)
   Genes: mmp0579